One subsystem of AGORA2 Cutibacterium acnes HL082PA2, a genome-scale metabolic model of Cutibacterium acnes HL082PA2, version 2.01: 19 reactions and 23 genes.

reaction | equation | compartment | EC | gene rule | PMID
ATP phosphoribosyltransferase | ATP + 5-Phospho-alpha-D-ribose 1-diphosphate => Diphosphate + 1-(5-Phosphoribosyl)-ATP | cytosol | 2.4.2.17 | 765121.3.1345_1.peg | -
phosphoribosyl-ATP pyrophosphatase | Water + 1-(5-Phosphoribosyl)-ATP => proton + Diphosphate + 1-(5-Phosphoribosyl)-AMP | cytosol | 3.6.1.31 | 765121.3.1344_4.peg | -
phosphoribosyl-AMP cyclohydrolase | Water + 1-(5-Phosphoribosyl)-AMP => 1-(5-Phosphoribosyl)-5-[(5-phosphoribosylamino)methylideneamino]imidazole-4-carboxamide | cytosol | 3.5.4.19 | 765121.3.559_5.peg | -
1-(5-phosphoribosyl)-5-[(5-phosphoribosylamino)methylideneamino)imidazole-4-carboxamide isomerase | 1-(5-Phosphoribosyl)-5-[(5-phosphoribosylamino)methylideneamino]imidazole-4-carboxamide <=> 5-[(5-phospho-1-deoxyribulos-1-ylamino)methylideneamino]-1-(5-phosphoribosyl)imidazole-4-carboxamide | cytosol | 5.3.1.16 | 765121.3.529_6.peg | -
Imidazole-glycerol-3-phosphate synthase | L-glutamine + 5-[(5-phospho-1-deoxyribulos-1-ylamino)methylideneamino]-1-(5-phosphoribosyl)imidazole-4-carboxamide => 5-Amino-1-(5-Phospho-D-ribosyl)imidazole-4-carboxamide + D-erythro-1-(Imidazol-4-yl)glycerol 3-phosphate + L-glutamate + proton | cytosol | 2.4.2.- | 765121.3.530_7.peg | -
imidazoleglycerol-phosphate dehydratase | D-erythro-1-(Imidazol-4-yl)glycerol 3-phosphate => Water + 3-(Imidazol-4-yl)-2-oxopropyl phosphate | cytosol | 4.2.1.19 | 765121.3.531_8.peg | -
Histidinol-phosphate aminotransferase (EC 2.6.1.9) | 2-Oxoglutarate + L-Histidinol phosphate <=> L-glutamate + 3-(Imidazol-4-yl)-2-oxopropyl phosphate | cytosol | 2.6.1.9 | 765121.3.532_9.peg | -
histidinol-phosphatase | Water + L-Histidinol phosphate => L-Histidinol + hydrogenphosphate | cytosol | 3.1.3.15 | 765121.3.409_12.peg | -
histidinol dehydrogenase | Water + L-Histidinol + 2 Nicotinamide adenine dinucleotide => 3 proton + L-histidine + 2 Nicotinamide adenine dinucleotide - reduced | cytosol | 1.1.1.23 | 765121.3.533_15.peg | -
Histidase | L-histidine => Ammonium + Urocanate | cytosol | 4.3.1.3 | HMPREF9619_RS10060 or WP_002514604.1 | -
Urocanase | Water + Urocanate => 4-Imidazolone-5-propanoate | cytosol | 4.2.1.49 | WP_002514599.1 or HMPREF9619_RS10040 | -
Imidazolonepropionase | 4-Imidazolone-5-propanoate + Water => N-Formimidoyl-L-glutamate + proton | cytosol | 3.5.2.7 | HMPREF9619_RS10055 or WP_002514602.1 | -
formimidoylglutamase | N-Formimidoyl-L-glutamate + Water + proton => Formamide + L-glutamate | cytosol | 3.5.3.8 | HMPREF9619_RS00435 | -
N-Formimino-L-glutamate iminohydrolase | N-Formimidoyl-L-glutamate + Water + proton <=> N-Formyl-L-glutamate + Ammonium | cytosol | 3.5.3.8 | HMPREF9619_RS10050 | -
Nforglu[c] amidohydrolase irreversible | Water + N-Formyl-L-glutamate => Formate + L-glutamate | cytosol | - | HMPREF9619_RS10045 | -
N-Formyl-L-aspartate amidohydrolase | Water + N-Formyl-L-aspartate <=> L-aspartate + Formate | cytosol | - | HMPREF9619_RS07620 or WP_002513724.1 | -
L-histidinol:NAD+ oxidoreductase | L-Histidinol + Nicotinamide adenine dinucleotide <=> proton + L-Histidinal + Nicotinamide adenine dinucleotide - reduced | cytosol | - | (WP_002513561.1 or HMPREF9619_RS08390) or (WP_002513561.1 or HMPREF9619_RS08390) | -
L-histidinal:NAD+ oxidoreductase | Water + L-Histidinal + Nicotinamide adenine dinucleotide => 2 proton + L-histidine + Nicotinamide adenine dinucleotide - reduced | cytosol | - | (WP_002513561.1 or HMPREF9619_RS08390) or (HMPREF9619_RS08390 or WP_002513561.1) | -
Imidazole Acetaldeyde Dehydrogenase | Water + imidazole-4-acetaldehyde + Nicotinamide adenine dinucleotide => 2 proton + imidazol-4-ylacetate + Nicotinamide adenine dinucleotide - reduced | cytosol | 1.2.1.3 | WP_032506142.1 | -

Genes: 765121.3.1345_1.peg, HMPREF9619_RS00435, HMPREF9619_RS10060, WP_002514604.1, 765121.3.533_15.peg, WP_002513561.1, HMPREF9619_RS08390, 765121.3.409_12.peg, 765121.3.532_9.peg, 765121.3.530_7.peg, 765121.3.531_8.peg, WP_032506142.1, HMPREF9619_RS10055, WP_002514602.1, HMPREF9619_RS07620, WP_002513724.1, HMPREF9619_RS10050, HMPREF9619_RS10045, 765121.3.559_5.peg, 765121.3.1344_4.peg, 765121.3.529_6.peg, WP_002514599.1, HMPREF9619_RS10040

Subsystem: Histidine metabolism